Path2Models BMID000000140838: Fatty acid biosynthesis
Organism: Coprothermobacter proteolyticus (strain ATCC 35245 / DSM 5265 / BT)
42 reactions and 8 genes.
The model assigns no subsystems; reactions are grouped by the KEGG pathway of their KEGG reaction, so a group may be only a fragment of its pathway. Arrows are two-way because the pipeline did not curate directions.

1. Hexadecanoyl-[acyl-carrier protein]:malonyl-CoA C-acyltransferase(decarboxylating, oxoacyl- and enoyl-reducing), EC 1.3.1.9, 2.3.1.86
   H(+) + NADH(2-) + trans-Hexadec-2-enoyl-[acp] <=> NAD(+) + palmitoyl-[acyl-carrier protein]  (intracellular)
   Genes: COPRO5265_0249
   KEGG R04969

2. R07762, EC 2.3.1.179, 2.3.1.199, 2.3.1.41
   CO(2) + 3-Oxostearoyl-[acp] + holo-[acyl-carrier protein] <=> carboxyacetyl-[acyl-carrier protein] + palmitoyl-[acyl-carrier protein]  (intracellular)
   Genes: COPRO5265_0253
   KEGG R07762

3. Hexadecanoyl-[acyl-carrier protein:malonyl-CoA C-acyltransferase(decarboxylating, oxoacyl- and enoyl-reducing and thioester-hydrolysing), EC 1.3.1.10, 2.3.1.85
   H(+) + trans-Hexadec-2-enoyl-[acp] + NADPH <=> NADP(+) + palmitoyl-[acyl-carrier protein]  (intracellular)
   Genes: COPRO5265_0249
   KEGG R04970

4. R07763, EC 1.1.1.100
   H(+) + 3-Oxostearoyl-[acp] + NADPH <=> 3-Hydroxyoctadecanoyl-[acp] + NADP(+)  (intracellular)
   Genes: COPRO5265_0404 or COPRO5265_1377
   KEGG R07763

5. R07764, EC 4.2.1.134
   H2O + (2E)-Octadecenoyl-[acp] <=> 3-Hydroxyoctadecanoyl-[acp]  (intracellular)
   Genes: COPRO5265_0250
   KEGG R07764

6. (3R)-3-Hydroxypalmitoyl-[acyl-carrier-protein]:NADP+ oxidoreductase, EC 1.1.1.100, 2.3.1.85, 2.3.1.86
   H(+) + 3-oxopalmitoyl-[acyl-carrier protein] + NADPH <=> (3R)-3-Hydroxypalmitoyl-[acyl-carrier protein] + NADP(+)  (intracellular)
   Genes: COPRO5265_0404 or COPRO5265_1377
   KEGG R04543

7. (3R)-3-Hydroxypalmitoyl-[acyl-carrier-protein] hydro-lyase, EC 2.3.1.85, 2.3.1.86, 4.2.1.59, 4.2.1.61
   H2O + trans-Hexadec-2-enoyl-[acp] <=> (3R)-3-Hydroxypalmitoyl-[acyl-carrier protein]  (intracellular)
   Genes: COPRO5265_0250
   KEGG R04544

8. (3R)-3-Hydroxytetradecanoyl-[acyl-carrier-protein]:NADP+ oxidoreductase, EC 1.1.1.100, 2.3.1.85, 2.3.1.86
   H(+) + 3-Oxotetradecanoyl-[acp] + NADPH <=> (3R)-3-Hydroxytetradecanoyl-[acyl-carrier protein] + NADP(+)  (intracellular)
   Genes: COPRO5265_0404 or COPRO5265_1377
   KEGG R04566

9. (3R)-3-Hydroxypalmitoyl-[acyl-carrier-protein] hydro-lyase, EC 2.3.1.85, 2.3.1.86, 4.2.1.59, 4.2.1.61
   H2O + trans-Tetradec-2-enoyl-[acp] <=> (3R)-3-Hydroxytetradecanoyl-[acyl-carrier protein]  (intracellular)
   Genes: COPRO5265_0250
   KEGG R04568

10. (3R)-3-Hydroxydodecanoyl-[acyl-carrier-protein]:NADP+ oxidoreductase, EC 1.1.1.100, 2.3.1.85, 2.3.1.86
   H(+) + 3-Oxododecanoyl-[acp] + NADPH <=> (R)-3-Hydroxydodecanoyl-[acp] + NADP(+)  (intracellular)
   Genes: COPRO5265_0404 or COPRO5265_1377
   KEGG R04964

11. (3R)-3-Hydroxybutanoyl-[acyl-carrier-protein] hydro-lyase, EC 2.3.1.85, 2.3.1.86, 4.2.1.58, 4.2.1.59, 4.2.1.60, 4.2.1.61
   H2O + trans-Dodec-2-enoyl-[acp] <=> (R)-3-Hydroxydodecanoyl-[acp]  (intracellular)
   Genes: COPRO5265_0250
   KEGG R04965

12. (3R)-3-Hydroxydecanoyl-[acyl-carrier-protein]:NADP+ oxidoreductase, EC 1.1.1.100, 2.3.1.85, 2.3.1.86
   H(+) + 3-Oxodecanoyl-[acp] + NADPH <=> (3R)-3-Hydroxydecanoyl-[acyl-carrier protein] + NADP(+)  (intracellular)
   Genes: COPRO5265_0404 or COPRO5265_1377
   KEGG R04534

13. (3R)-3-Hydroxybutanoyl-[acyl-carrier-protein] hydro-lyase, EC 2.3.1.85, 2.3.1.86, 4.2.1.58, 4.2.1.59, 4.2.1.60, 4.2.1.61
   H2O + trans-Dec-2-enoyl-[acp] <=> (3R)-3-Hydroxydecanoyl-[acyl-carrier protein]  (intracellular)
   Genes: COPRO5265_0250
   KEGG R04535

14. (3R)-3-Hydroxyoctanoyl-[acyl-carrier-protein]:NADP+ oxidoreductase, EC 1.1.1.100, 2.3.1.85, 2.3.1.86
   H(+) + 3-Oxooctanoyl-[acp] + NADPH <=> (3R)-3-Hydroxyoctanoyl-[acyl-carrier protein] + NADP(+)  (intracellular)
   Genes: COPRO5265_0404 or COPRO5265_1377
   KEGG R04536

15. (3R)-3-Hydroxybutanoyl-[acyl-carrier-protein] hydro-lyase, EC 2.3.1.85, 2.3.1.86, 4.2.1.58, 4.2.1.59, 4.2.1.61
   H2O + trans-Oct-2-enoyl-[acp] <=> (3R)-3-Hydroxyoctanoyl-[acyl-carrier protein]  (intracellular)
   Genes: COPRO5265_0250
   KEGG R04537

16. (3R)-3-Hydroxyhexanoyl-[acyl-carrier-protein]:NADP+ oxidoreductase, EC 1.1.1.100, 2.3.1.85, 2.3.1.86
   H(+) + 3-Oxohexanoyl-[acp] + NADPH <=> (R)-3-Hydroxyhexanoyl-[acp] + NADP(+)  (intracellular)
   Genes: COPRO5265_0404 or COPRO5265_1377
   KEGG R04953

17. (3R)-3-Hydroxybutanoyl-[acyl-carrier-protein] hydro-lyase, EC 2.3.1.85, 2.3.1.86, 4.2.1.58, 4.2.1.59
   H2O + trans-Hex-2-enoyl-[acp] <=> (R)-3-Hydroxyhexanoyl-[acp]  (intracellular)
   Genes: COPRO5265_0250
   KEGG R04954

18. (3R)-3-Hydroxybutanoyl-[acyl-carrier protein]:NADP+ oxidoreductase, EC 1.1.1.100, 2.3.1.85, 2.3.1.86
   H(+) + acetoacetyl-[acyl-carrier protein] + NADPH <=> NADP(+) + (3R)-3-Hydroxybutanoyl-[acyl-carrier protein]  (intracellular)
   Genes: COPRO5265_0404 or COPRO5265_1377
   KEGG R04533

19. (3R)-3-Hydroxybutanoyl-[acyl-carrier-protein] hydro-lyase, EC 4.2.1.58, 4.2.1.59
   H2O + But-2-enoyl-[acyl-carrier protein] <=> (3R)-3-Hydroxybutanoyl-[acyl-carrier protein]  (intracellular)
   Genes: COPRO5265_0250
   KEGG R04428

20. Tetradecanoyl-[acyl-carrier protein]:malonyl-CoA C-acyltransferase(decarboxylating, oxoacyl- and enoyl-reducing and thioester-hydrolysing), EC 1.3.1.10, 2.3.1.85
   H(+) + trans-Tetradec-2-enoyl-[acp] + NADPH <=> NADP(+) + myristoyl-[acyl-carrier protein]  (intracellular)
   Genes: COPRO5265_0249
   KEGG R04967

21. Tetradecanoyl-[acyl-carrier protein]:malonyl-CoA C-acyltransferase(decarboxylating, oxoacyl- and enoyl-reducing), EC 1.3.1.9, 2.3.1.86
   H(+) + NADH(2-) + trans-Tetradec-2-enoyl-[acp] <=> myristoyl-[acyl-carrier protein] + NAD(+)  (intracellular)
   Genes: COPRO5265_0249
   KEGG R04966

22. Tetradecanoyl-[acyl-carrier protein]:malonyl-[acyl-carrier-protein] C-acyltransferase (decarboxylating), EC 2.3.1.179, 2.3.1.180, 2.3.1.41, 2.3.1.85, 2.3.1.86
   CO(2) + 3-oxopalmitoyl-[acyl-carrier protein] + holo-[acyl-carrier protein] <=> carboxyacetyl-[acyl-carrier protein] + myristoyl-[acyl-carrier protein]  (intracellular)
   Genes: COPRO5265_0253
   KEGG R04968

23. Acyl-[acyl-carrier-protein]:malonyl-[acyl-carrier-protein] C-acyltransferase (decarboxylating), EC 2.3.1.179, 2.3.1.180, 2.3.1.41, 2.3.1.85, 2.3.1.86
   acetyl-[acyl-carrier protein] + carboxyacetyl-[acyl-carrier protein] <=> acetoacetyl-[acyl-carrier protein] + CO(2) + holo-[acyl-carrier protein]  (intracellular)
   Genes: COPRO5265_1376 or COPRO5265_0253
   KEGG R04355

24. acetyl-CoA:[acyl-carrier-protein] S-acetyltransferase, EC 2.3.1.179, 2.3.1.180, 2.3.1.38, 2.3.1.41, 2.3.1.85, 2.3.1.86
   CoA + acetyl-[acyl-carrier protein] <=> acetyl-CoA(4-) + holo-[acyl-carrier protein]  (intracellular)
   Genes: COPRO5265_1376
   KEGG R01624

25. dodecanoyl-[acyl-carrier-protein]:malonyl-[acyl-carrier-protein] C-acyltransferase (decarboxylating), EC 2.3.1.179, 2.3.1.180, 2.3.1.41, 2.3.1.85, 2.3.1.86
   CO(2) + 3-Oxotetradecanoyl-[acp] + holo-[acyl-carrier protein] <=> carboxyacetyl-[acyl-carrier protein] + a dodecanoyl-[acp]  (intracellular)
   Genes: COPRO5265_0253
   KEGG R04726

26. Dodecanoyl-[acyl-carrier protein]:malonyl-CoA C-acyltransferase(decarboxylating, oxoacyl- and enoyl-reducing), EC 1.3.1.9, 2.3.1.86
   H(+) + NADH(2-) + trans-Dodec-2-enoyl-[acp] <=> a dodecanoyl-[acp] + NAD(+)  (intracellular)
   Genes: COPRO5265_0249
   KEGG R04724

27. Dodecanoyl-[acyl-carrier protein]: malonyl-CoA C-acyltransferase(decarboxylating, oxoacyl- and enoyl-reducing and thioester-hydrolysing), EC 1.3.1.10, 2.3.1.85
   H(+) + trans-Dodec-2-enoyl-[acp] + NADPH <=> NADP(+) + a dodecanoyl-[acp]  (intracellular)
   Genes: COPRO5265_0249
   KEGG R04725

28. Dodecanoyl-[acyl-carrier-protein] hydrolase, EC 3.1.2.14, 3.1.2.21
   H2O + a dodecanoyl-[acp] <=> H(+) + laurate + holo-[acyl-carrier protein]  (intracellular)
   KEGG R04014

29. Decanoyl-[acyl-carrier protein]:malonyl-[acyl-carrier-protein] C-acyltransferase (decarboxylating), EC 2.3.1.179, 2.3.1.180, 2.3.1.41, 2.3.1.85, 2.3.1.86
   CO(2) + 3-Oxododecanoyl-[acp] + holo-[acyl-carrier protein] <=> decanoyl-[acyl-carrier protein] + carboxyacetyl-[acyl-carrier protein]  (intracellular)
   Genes: COPRO5265_0253
   KEGG R04963

30. Decanoyl-[acyl-carrier protein]:malonyl-CoA C-acyltransferase(decarboxylating, oxoacyl- and enoyl-reducing), EC 1.3.1.9, 2.3.1.86
   H(+) + NADH(2-) + trans-Dec-2-enoyl-[acp] <=> decanoyl-[acyl-carrier protein] + NAD(+)  (intracellular)
   Genes: COPRO5265_0249
   KEGG R04961

31. Decanoyl-[acyl-carrier protein]:malonyl-CoA C-acyltransferase(decarboxylating, oxoacyl- and enoyl-reducing and thioester-hydrolysing), EC 1.3.1.10, 2.3.1.85
   H(+) + trans-Dec-2-enoyl-[acp] + NADPH <=> decanoyl-[acyl-carrier protein] + NADP(+)  (intracellular)
   Genes: COPRO5265_0249
   KEGG R04962

32. Octanoyl-[acyl-carrier protein]:malonyl-CoA C-acyltransferase(decarboxylating, oxoacyl- and enoyl-reducing and thioester-hydrolysing), EC 1.3.1.10, 2.3.1.85
   H(+) + trans-Oct-2-enoyl-[acp] + NADPH <=> NADP(+) + octanoyl-[acyl-carrier protein]  (intracellular)
   Genes: COPRO5265_0249
   KEGG R04959

33. Hexanoyl-[acyl-carrier protein]:oxoacyl- and enoyl-reducing and thioester-hydrolysing), EC 1.3.1.10, 2.3.1.85
   H(+) + trans-Hex-2-enoyl-[acp] + NADPH <=> Hexanoyl-[acp] + NADP(+)  (intracellular)
   Genes: COPRO5265_0249
   KEGG R04956

34. Hexanoyl-[acyl-carrier protein]:malonyl-CoA C-acyltransferase(decarboxylating, oxoacyl- and enoyl-reducing), EC 1.3.1.9, 2.3.1.86
   H(+) + NADH(2-) + trans-Hex-2-enoyl-[acp] <=> Hexanoyl-[acp] + NAD(+)  (intracellular)
   Genes: COPRO5265_0249
   KEGG R04955

35. hexanoyl-[acyl-carrier protein]:malonyl-[acyl-carrier-protein] C-acyltransferase (decarboxylating), EC 2.3.1.179, 2.3.1.180, 2.3.1.41, 2.3.1.85, 2.3.1.86
   CO(2) + 3-Oxooctanoyl-[acp] + holo-[acyl-carrier protein] <=> carboxyacetyl-[acyl-carrier protein] + Hexanoyl-[acp]  (intracellular)
   Genes: COPRO5265_0253
   KEGG R04957

36. Octanoyl-[acyl-carrier protein]:malonyl-[acyl-carrier-protein] C-acyltransferase (decarboxylating), EC 2.3.1.179, 2.3.1.180, 2.3.1.41, 2.3.1.85, 2.3.1.86
   CO(2) + 3-Oxodecanoyl-[acp] + holo-[acyl-carrier protein] <=> carboxyacetyl-[acyl-carrier protein] + octanoyl-[acyl-carrier protein]  (intracellular)
   Genes: COPRO5265_0253
   KEGG R04960

37. butyryl-[acyl-carrier protein]:malonyl-[acyl-carrier-protein] C-acyltransferase (decarboxylating), EC 2.3.1.179, 2.3.1.180, 2.3.1.41, 2.3.1.85, 2.3.1.86
   CO(2) + 3-Oxohexanoyl-[acp] + holo-[acyl-carrier protein] <=> carboxyacetyl-[acyl-carrier protein] + Butyryl-[acp]  (intracellular)
   Genes: COPRO5265_0253
   KEGG R04952

38. Butyryl-[acyl-carrier protein]:malonyl-CoA C-acyltransferase(decarboxylating, oxoacyl- and enoyl-reducing), EC 1.3.1.9, 2.3.1.86
   H(+) + NADH(2-) + But-2-enoyl-[acyl-carrier protein] <=> Butyryl-[acp] + NAD(+)  (intracellular)
   Genes: COPRO5265_0249
   KEGG R04429

39. Butyryl-[acyl-carrier protein]:malonyl-CoA C-acyltransferase(decarboxylating, oxoacyl- and enoyl-reducing and thioester-hydrolysing), EC 1.3.1.10
   H(+) + But-2-enoyl-[acyl-carrier protein] + NADPH <=> Butyryl-[acp] + NADP(+)  (intracellular)
   Genes: COPRO5265_0249
   KEGG R04430

40. Octanoyl-[acyl-carrier protein]:malonyl-CoA C-acyltransferase(decarboxylating, oxoacyl- and enoyl-reducing), EC 1.3.1.9, 2.3.1.86
   H(+) + NADH(2-) + trans-Oct-2-enoyl-[acp] <=> NAD(+) + octanoyl-[acyl-carrier protein]  (intracellular)
   Genes: COPRO5265_0249
   KEGG R04958

41. R07765, EC 1.3.1.93
   H(+) + NADH(2-) + (2E)-Octadecenoyl-[acp] <=> Octadecanoyl-[acyl-carrier protein] + NAD(+)  (intracellular)
   Genes: COPRO5265_0249
   KEGG R07765

42. Malonyl-CoA:[acyl-carrier-protein] S-malonyltransferase, EC 2.3.1.0, 2.3.1.39, 2.3.1.85, 2.3.1.86
   CoA + carboxyacetyl-[acyl-carrier protein] <=> malonyl-CoA(5-) + holo-[acyl-carrier protein]  (intracellular)
   Genes: COPRO5265_0256 or COPRO5265_0257
   KEGG R01626

Genes: COPRO5265_0249, COPRO5265_0250, COPRO5265_0253, COPRO5265_0404, COPRO5265_1377, COPRO5265_1376, COPRO5265_0256, COPRO5265_0257